One subsystem of Chalmers_halov2 (helloftroy/PhD-Programs), a genome-scale metabolic model of an organism or community that the file does not name: 11 reactions and 12 genes.
The model file names no subsystems; reactions are grouped by the subsystem or pathway that their identifiers have in BiGG, VMH, KEGG or MetaCyc, so a group may be only a fragment of its pathway.

1. UDP-N-acetylglucosamine 1-carboxyvinyltransferase
   Phosphoenolpyruvate + UDP-N-acetyl-D-glucosamine → Phosphate + UDP-N-acetyl-3-O-(1-carboxyvinyl)-D-glucosamine  (cytosol)
   Genes: TD01GL002329

2. UDP-N-acetylenolpyruvoylglucosamine reductase
   NADPH + H+ + UDP-N-acetyl-3-O-(1-carboxyvinyl)-D-glucosamine → UDP-N-acetylmuramate + NADP+  (cytosol)
   Genes: TD01GL002278

3. UDP-N-acetylmuramoyl-L-alanine synthetase
   ATP + UDP-N-acetylmuramate + L-Alanine → ADP + Phosphate + UDP-N-acetylmuramoyl-L-alanine + H+  (cytosol)
   Genes: TD01GL002300

4. UDP-N-acetylmuramoyl-L-alanyl-D-glutamate synthetase
   ATP + UDP-N-acetylmuramoyl-L-alanine + D-Glutamate → ADP + Phosphate + H+ + UDP-N-acetylmuramoyl-L-alanyl-D-glutamate  (cytosol)
   Genes: TD01GL002303

5. UDP-N-acetylmuramoyl-L-alanyl-D-glutamate--2,6-diaminopimelate ligase;UDP-N-acetylmuramoyl-L-alanyl-D-glutamatemdash2,6-diaminopimelate ligase
   ATP + Meso-2,6-Diaminoheptanedioate + UDP-N-acetylmuramoyl-L-alanyl-D-glutamate → ADP + H+ + phosphate + UDP-N-acetyl-alpha-D-muramoyl-L-alanyl-gamma-D-glutamyl-meso-2,6-diaminopimelate  (cytosol)
   Genes: TD01GL002306

6. D-alanyl-D-alanine-adding enzyme;UDP-N-acetylmuramoyl-tripeptide--D-alanyl-D-alanine ligase
   ATP + D-Alanyl-D-alanine + UDP-N-acetyl-alpha-D-muramoyl-L-alanyl-gamma-D-glutamyl-meso-2,6-diaminopimelate → ADP + UDP-N-acetylmuramoyl-L-alanyl-D-glutamyl-meso-2,6-diaminopimeloyl-D-alanyl-D-alanine + H+ + phosphate  (cytosol)
   Genes: TD01GL002617 or TD01GL002305

7. phospho-N-acetylmuramoyl-pentapeptide-transferase
   UDP-N-acetylmuramoyl-L-alanyl-D-glutamyl-meso-2,6-diaminopimeloyl-D-alanyl-D-alanine + di-trans,octa-cis-undecaprenyl phosphate → Undecaprenyl-diphospho-N-acetylmuramoyl-L-alanyl-D-glutamyl-meso-2,6-diaminopimeloyl-D-alanyl-D-alanine + UMP  (cytosol)
   Genes: TD01GL002304

8. N-acetylglucosaminyl transferase
   Undecaprenyl-diphospho-N-acetylmuramoyl-L-alanyl-D-glutamyl-meso-2,6-diaminopimeloyl-D-alanyl-D-alanine + UDP-N-acetyl-D-glucosamine ⇌ ditrans,octacis-undecaprenyldiphospho-[(N-acetyl-beta-D-glucosaminyl)-(1,4)-]-N-acetyl-alpha-D-muramoyl-L-alanyl-gamma-D-glutamyl-meso-2,6-diaminopimeloyl-D-alanyl-D-alanine + H+ + UDP  (cytosol)
   Genes: TD01GL002301

9. lipid II flippase
   ditrans,octacis-undecaprenyldiphospho-[(N-acetyl-beta-D-glucosaminyl)-(1,4)-]-N-acetyl-alpha-D-muramoyl-L-alanyl-gamma-D-glutamyl-meso-2,6-diaminopimeloyl-D-alanyl-D-alanine [cytosol] → C6 [periplasm]
   Genes: TD01GL003252

10. Glutamate racemase
   D-Glutamate ⇌ L-Glutamate  (cytosol)
   Genes: TD01GL001117

11. D-alanine-D-alanine ligase (reversible)
   ATP + 2 D-Alanine ⇌ ADP + Phosphate + D-Alanyl-D-alanine + H+  (cytosol)
   Genes: TD01GL002299

Subsystem: peptidoglycan biosynthesis I (meso-diaminopimelate containing)